A KEGG organism pathway
Organism: Escherichia coli O157:H7 Xuzhou21 (EHEC) (Prokaryotes > Bacteria > Enterobacteria > Escherichia)
The steps and any description are KEGG's general ones. This genome's genes are matched to them by orthology.

Reaction sequence 1:
1) Ascorbate => L-Ascorbate 6-phosphate. Protein N(pi)-phospho-L-histidine + Ascorbate <=> Protein histidine + L-Ascorbate 6-phosphate (R07671, EC 2.7.1.194). Catalysed by ascorbate PTS system EIIA or EIIAB component: CDCO157_4857; ascorbate PTS system EIIB component: CDCO157_0917, CDCO157_4856; ascorbate PTS system EIIC component: ulaA (CDCO157_0916), ulaA (CDCO157_4855).
2) L-Ascorbate 6-phosphate => 3-Dehydro-L-gulonate 6-phosphate. L-Ascorbate 6-phosphate + H2O <=> 3-Dehydro-L-gulonate 6-phosphate (R07677, EC 3.1.1.-). Catalysed by L-ascorbate 6-phosphate lactonase: CDCO157_4854.
3) 3-Dehydro-L-gulonate 6-phosphate => L-Xylulose 5-phosphate. 3-Dehydro-L-gulonate 6-phosphate + H+ <=> L-Xylulose 5-phosphate + CO2 (R07125, EC 4.1.1.85). Catalysed by 3-dehydro-L-gulonate-6-phosphate decarboxylase: ulaD (CDCO157_4858).
4) L-Xylulose 5-phosphate => L-Ribulose 5-phosphate. L-Ribulose 5-phosphate <=> L-Xylulose 5-phosphate (R03244, EC 5.1.3.22). Catalysed by L-ribulose-5-phosphate 3-epimerase: CDCO157_4859.
5) L-Ribulose 5-phosphate <=> D-Xylulose 5-phosphate (R05850, EC 5.1.3.4). Catalysed by L-ribulose-5-phosphate 4-epimerase: araD (CDCO157_0064), sgaE (CDCO157_4860).

Further reactions:
UDP-glucose => UDP-glucuronate. UDP-glucose + H2O + 2 NAD+ <=> UDP-glucuronate + 2 NADH + 2 H+ (R00286, EC 1.1.1.22). Catalysed by UDPglucose 6-dehydrogenase: CDCO157_2611.
D-Glucarate <=> 5-Dehydro-4-deoxy-D-glucarate. D-Glucarate <=> 5-Dehydro-4-deoxy-D-glucarate + H2O (R02752, EC 4.2.1.40). Catalysed by glucarate dehydratase: CDCO157_3402.
5-Dehydro-4-deoxy-D-glucarate <=> 2-Hydroxy-3-oxopropanoate + Pyruvate. 5-Dehydro-4-deoxy-D-glucarate <=> Pyruvate + 2-Hydroxy-3-oxopropanoate (R02754, EC 4.1.2.20). Catalysed by 2-dehydro-3-deoxyglucarate aldolase: CDCO157_3745.
2-Hydroxy-3-oxopropanoate + Pyruvate <=> 2-Dehydro-3-deoxy-D-glucarate (R03277, EC 4.1.2.20). Catalysed by 2-dehydro-3-deoxyglucarate aldolase: CDCO157_3745.
D-Glucarate <=> 2-Dehydro-3-deoxy-D-glucarate. D-Glucarate <=> 2-Dehydro-3-deoxy-D-glucarate + H2O (R08056, EC 4.2.1.40). Catalysed by glucarate dehydratase: CDCO157_3402.
L-Galactonate => D-Tagaturonate. L-Galactonate + NAD+ <=> D-Tagaturonate + NADH + H+ (R12146, EC 1.1.1.414). Catalysed by L-galactonate 5-dehydrogenase: CDCO157_5004.
D-Galactarate <=> 5-Dehydro-4-deoxy-D-glucarate. D-Galactarate <=> 5-Dehydro-4-deoxy-D-glucarate + H2O (R05608, EC 4.2.1.42). Catalysed by galactarate dehydratase: CDCO157_3747.

The pathway described above: Ascorbate and aldarate metabolism - Escherichia coli O157:H7 Xuzhou21 (EHEC)
KEGG pathway elx00053
Class: Metabolism > Carbohydrate metabolism

Modules complete in this genome:
Ascorbate degradation, ascorbate => D-xylulose-5P (M00550)
